Butirosin and neomycin biosynthesis in Lactobacillus casei (strain LC2W)
Subsystem of Path2Models BMID000000142054, a genome-scale metabolic model of Lactobacillus casei (strain LC2W). It holds 1 reaction and 1 gene.
The model assigns no subsystems; reactions are grouped by the KEGG pathway of their KEGG reaction, so a group may be only a fragment of its pathway. Arrows are two-way because the pipeline did not curate directions.

1. ATP:D-glucose 6-phosphotransferase, EC 2.7.1.1, 2.7.1.2
   H(+) + beta-D-glucose 6-phosphate(2-) + ADP <=> ATP + D-glucopyranose  (intracellular)
   Genes: LC2W_1833
   KEGG R00299